Glyoxylate and dicarboxylate metabolism in Eggerthella lenta
Subsystem of Eggerthella lenta DSM 11767 (maitevs/proyecto_redes), a genome-scale metabolic model of Eggerthella lenta. It holds 3 reactions and 8 genes.
The model file names no subsystems; reactions are grouped by the subsystem or pathway that their identifiers have in BiGG, VMH, KEGG or MetaCyc, so a group may be only a fragment of its pathway.

1. Glycoaldehyde:CO2 ligase
   CO2 + Glycolaldehyde → H+ + 3-hydroxypyruvate  (cytosol)
   Genes: Eggerthella_lenta_DSM11767_CDS_6_CDS or Eggerthella_lenta_DSM11767_CDS_3238_CDS or Eggerthella_lenta_DSM11767_CDS_3238 or Eggerthella_lenta_DSM11767_CDS_6

2. 2-Hydroxy-3-oxoadipate glyoxylate-lyase (carboxylating)
   2-Hydroxy-3-oxoadipate + CO2 ⇌ 2-Oxoglutarate + Glyoxylate + H+  (cytosol)
   Genes: Eggerthella_lenta_DSM11767_CDS_2357 or Eggerthella_lenta_DSM11767_CDS_2357_CDS

3. Glyoxylate Oxidase
   Glyoxylate + H2O + NAD+ → 2 H+ + NADH + Oxalate(2-)  (cytosol)
   Genes: Eggerthella_lenta_DSM11767_CDS_693_CDS or Eggerthella_lenta_DSM11767_CDS_693